Cardiolipin Biosynthesis CL(16:1(9Z)/20:0/20:3(8Z,11Z,14Z)/20:4(8Z,11Z,14Z,17Z)) (SMP0084332, PW085350)

Organism: Caenorhabditis elegans
Category: Metabolic

Summary
Cardiolipin (CL) is an important component of the inner mitochondrial membrane where it constitutes about 20% of the total lipid composition. It is essential for the optimal function of numerous enzymes that are involved in mitochondrial energy metabolism (Wikipedia). Cardiolipin biosynthesis occurs mainly in the mitochondria, but there also exists an alternative synthesis route for CDP-diacylglycerol that takes place in the endoplasmic reticulum. This second route may supplement this pathway. All membrane-localized enzymes are coloured dark green in the image. First, dihydroxyacetone phosphate (or glycerone phosphate) from glycolysis is used by the cytosolic enzyme glycerol-3-phosphate dehydrogenase [NAD(+)] to synthesize sn-glycerol 3-phosphate. Second, the mitochondrial outer membrane enzyme glycerol-3-phosphate acyltransferase esterifies an acyl-group to the sn-1 position of sn-glycerol 3-phosphate to form 1-acyl-sn-glycerol 3-phosphate (lysophosphatidic acid or LPA). Third, the enzyme 1-acyl-sn-glycerol-3-phosphate acyltransferase converts LPA into phosphatidic acid (PA or 1,2-diacyl-sn-glycerol 3-phosphate) by esterifying an acyl-group to the sn-2 position of the glycerol backbone. PA is then transferred to the inner mitochondrial membrane to continue cardiolipin synthesis. Fourth, magnesium-dependent phosphatidate cytidylyltransferase catalyzes the conversion of PA into CDP-diacylglycerol. Fifth, CDP-diacylglycerol--glycerol-3-phosphate 3-phosphatidyltransferase synthesizes phosphatidylglycerophosphate (PGP). Sixth, phosphatidylglycerophosphatase and protein-tyrosine phosphatase dephosphorylates PGP to form phosphatidylglycerol (PG). Last, cardiolipin synthase catalyzes the synthesis of cardiolipin by transferring a phosphatidyl group from a second CDP-diacylglycerol to PG.

Steps
1. NADH + Dihydroxyacetone phosphate + Hydrogen Ion => NAD + Glycerol 3-phosphate; enzyme: Glycerol-3-phosphate dehydrogenase [NAD(+)], cytoplasmic (gpdh-2)
2. Palmitoleyl-CoA + Glycerol 3-phosphate => Coenzyme A + LPA(16:1(9Z)/0:0); enzyme: Probable glycerol-3-phosphate acyltransferase, mitochondrial (acl-6)
3. Eicosanoyl-CoA + LPA(16:1(9Z)/0:0) => Coenzyme A + PA(16:1(9Z)/20:0); enzyme: Putative 1-acyl-sn-glycerol-3-phosphate acyltransferase acl-1 (acl-1)
4. Transport: PA(16:1(9Z)/20:0) [Mitochondrial Outer Membrane] => PA(16:1(9Z)/20:0) [Mitochondrial Inner Membrane]
5. Cytidine triphosphate + PA(16:1(9Z)/20:0) => CDP-DG(16:1(9Z)/20:0) + Pyrophosphate; enzyme: Phosphatidate cytidylyltransferase (cdgs-1); EC 2.7.7.41
6. CDP-DG(16:1(9Z)/20:0) + Glycerol 3-phosphate => Cytidine monophosphate + PGP(16:1(9Z)/20:0); enzyme: CDP-diacylglycerol--glycerol-3-phosphate 3-phosphatidyltransferase (pgs-1); EC 2.7.8.5
7. Water + PGP(16:1(9Z)/20:0) => Phosphate + PG(16:1(9Z)/20:0); enzyme: Uncharacterized protein (F13D11.3)
8. CDP-DG(20:3(8Z,11Z,14Z)/20:4(8Z,11Z,14Z,17Z)) + PG(16:1(9Z)/20:0) => Cytidine monophosphate + CL(16:1(9Z)/20:0/20:3(8Z,11Z,14Z)/20:4(8Z,11Z,14Z,17Z)); enzyme: Probable cardiolipin synthase (CMP-forming) (crls-1)

Linked pathways
Glycolysis via Dihydroxyacetone phosphate

Proteins
Probable glycerol-3-phosphate dehydrogenase 2 (gpdh-2, P34517); Probable cardiolipin synthase (CMP-forming) (crls-1, O01916); Uncharacterized protein (F13D11.3, Q19388); CDP-diacylglycerol--glycerol-3-phosphate 3-phosphatidyltransferase (pgs-1, Q9BL79); Phosphatidate cytidylyltransferase (cdgs-1, P53439); Putative 1-acyl-sn-glycerol-3-phosphate acyltransferase acl-1 (acl-1, Q93841); Probable glycerol-3-phosphate acyltransferase, mitochondrial (acl-6, Q22949)

Metabolites
CDP-DG(16:1(9Z)/20:0); CDP-DG(20:3(8Z,11Z,14Z)/20:4(8Z,11Z,14Z,17Z)); CL(16:1(9Z)/20:0/20:3(8Z,11Z,14Z)/20:4(8Z,11Z,14Z,17Z)); Coenzyme A; Cytidine monophosphate; Cytidine triphosphate; Dihydroxyacetone phosphate; Eicosanoyl-CoA; Glycerol 3-phosphate; Hydrogen Ion; LPA(16:1(9Z)/0:0); NAD; NADH; PA(16:1(9Z)/20:0); PG(16:1(9Z)/20:0); PGP(16:1(9Z)/20:0); Palmitoleyl-CoA; Phosphate; Pyrophosphate; Water